Glycine, serine and threonine metabolism in Lacticaseibacillus paracasei subsp. paracasei Lpp125
Subsystem of Lactobacillus paracasei subsp. paracasei Lpp125 (Tjmoutinho/Lactobacillus), a genome-scale metabolic model of Lacticaseibacillus paracasei subsp. paracasei Lpp125. It holds 21 reactions and 25 genes.
The model file names no subsystems; reactions are grouped by the subsystem or pathway that their identifiers have in BiGG, VMH, KEGG or MetaCyc, so a group may be only a fragment of its pathway.

reaction | equation | compartment | EC | gene rule | PMID
rxn00337_c: ATP:L-aspartate 4-phosphotransferase | ATP + L-Aspartate ⇌ ADP + 4-Phospho-L-aspartate | cytosol | 2.7.2.4 | 1256216_._3_._peg_._1663 or 1256216_._3_._peg_._374 | -
rxn01643_c: L-Aspartate-4-semialdehyde:NADP+ oxidoreductase (phosphorylating) | NADPH + H+ + 4-Phospho-L-aspartate → NADP + Phosphate + L-Aspartate4-semialdehyde | cytosol | 1.2.1.11 | 1256216_._3_._peg_._1665 or 1256216_._3_._peg_._1665 | -
rxn01301_c: L-Homoserine:NAD+ oxidoreductase | NAD + L-Homoserine ⇌ NADH + H+ + L-Aspartate4-semialdehyde | cytosol | 1.1.1.3 | 1256216_._3_._peg_._373 or 1256216_._3_._peg_._373 | -
rxn01302_c: L-Homoserine:NADP+ oxidoreductase | NADP + L-Homoserine ⇌ NADPH + H+ + L-Aspartate4-semialdehyde | cytosol | 1.1.1.3 | 1256216_._3_._peg_._373 or 1256216_._3_._peg_._373 | -
rxn01102_c: ATP:(R)-glycerate 3-phosphotransferase | ATP + Glycerate ⇌ ADP + H+ + 3-Phosphoglycerate | cytosol | 2.7.1.31 | 1256216_._3_._peg_._1146 | -
rxn01101_c: 3-Phospho-D-glycerate:NAD+ 2-oxidoreductase | NAD + 3-Phosphoglycerate ⇌ NADH + H+ + 3-Phosphonooxypyruvate | cytosol | 1.1.1.95 | 1256216_._3_._peg_._2640 or 1256216_._3_._peg_._2987 | -
rxn01013_c: D-Glycerate:NADP+ 2-oxidoreductase | NADP + Glycerate ⇌ NADPH + H+ + Hydroxypyruvate | cytosol | 1.1.1.79, 1.1.1.81 | 1256216_._3_._peg_._946 or 1256216_._3_._peg_._946 | -
rxn01011_c: D-Glycerate:NAD+ 2-oxidoreductase | NAD + Glycerate ⇌ NADH + H+ + Hydroxypyruvate | cytosol | 1.1.1.26, 1.1.1.29, 1.1.1.81 | 1256216_._3_._peg_._946 or 1256216_._3_._peg_._946 or 1256216_._3_._peg_._946 | -
rxn01300_c: ATP:L-homoserine O-phosphotransferase | ATP + L-Homoserine ⇌ ADP + H+ + O-Phospho-L-homoserine | cytosol | 2.7.1.39 | 1256216_._3_._peg_._371 | -
rxn01069_c: O-phospho-L-homoserine phosphate-lyase (adding water;L-threonine-forming) | H2O + O-Phospho-L-homoserine → Phosphate + L-Threonine | cytosol | 4.2.3.1, 4.2.99.2 | 1256216_._3_._peg_._372 | -
rxn00737_c: L-threonine ammonia-lyase (2-oxobutanoate-forming) | L-Threonine → NH3 + 2-Oxobutyrate | cytosol | 4.3.1.19 | 1256216_._3_._peg_._2142 | -
rxn00404_c: L-Arginine:glycine amidinotransferase | Glycine + L-Arginine ⇌ Ornithine + Glycocyamine | cytosol | 2.1.4.1 | 1256216_._3_._peg_._685 | -
rxn12191_c: rxn12191 | NADP + Choline ⇌ NADPH + H+ + Betaine aldehyde | cytosol | 1.1.1.-, 1.1.1.1 | 1256216_._3_._peg_._1073 or 1256216_._3_._peg_._564 or 1256216_._3_._peg_._565 or 1256216_._3_._peg_._566 | -
rxn10770_c: choline dehydrogenase | NAD + Choline ⇌ NADH + H+ + Betaine aldehyde | cytosol | 1.1.1.1 | 1256216_._3_._peg_._1073 or 1256216_._3_._peg_._564 or 1256216_._3_._peg_._565 or 1256216_._3_._peg_._566 | -
rxn00742_c: L-cystathionine cysteine-lyase (deaminating; 2-oxobutanoate-forming) | H2O + Cystathionine → NH3 + L-Cysteine + 2-Oxobutyrate | cytosol | 4.4.1.1 | 1256216_._3_._peg_._2957 | -
rxn05909_c: L-serine hydro-lyase (adding hydrogen sulfide, L-cysteine-forming) | L-Serine + H+ + H2S ⇌ H2O + L-Cysteine | cytosol | 4.2.1.22 | 1256216_._3_._peg_._2956 | -
rxn00165_c: L-serine ammonia-lyase | L-Serine → NH3 + Pyruvate | cytosol | 4.2.1.13, 4.3.1.17, 4.3.1.19 | 1256216_._3_._peg_._2050 and 1256216_._3_._peg_._2051 | -
rxn06493_c: dihydrolipoylprotein:NAD+ oxidoreductase | NAD + Dihydrolipolprotein ⇌ NADH + H+ + Lipoylprotein | cytosol | 1.8.1.4 | 1256216_._3_._peg_._1410 or 1256216_._3_._peg_._1410 | -
rxn00692_c: 5,10-Methylenetetrahydrofolate:glycine hydroxymethyltransferase | H2O + Glycine + 5-10-Methylenetetrahydrofolate ⇌ L-Serine + Tetrahydrofolate | cytosol | 2.1.2.1 | 1256216_._3_._peg_._1426 | -
rxn01964_c: L-serine hydro-lyase [adding 1-C-(indol-3-yl)glycerol 3-phosphate; L-tryptophan and glyceraldehyde-3-phosphate-forming] | L-Serine + Indoleglycerol phosphate → H2O + L-Tryptophan + Glyceraldehyde3-phosphate | cytosol | 4.2.1.20 | 1256216_._3_._peg_._1855 and 1256216_._3_._peg_._1856 | -
rxn06600_c: S-aminomethyldihydrolipoylprotein:(6S)-tetrahydrofolate aminomethyltransferase (ammonia-forming) | Tetrahydrofolate + S-Aminomethyldihydrolipoylprotein → NH3 + 5-10-Methylenetetrahydrofolate + Dihydrolipolprotein | cytosol | 2.1.2.10 | 1256216_._3_._peg_._1410 or 1256216_._3_._peg_._998 | -